1262913.0 (lanl/friendlyNets): Pentose phosphate pathway
Organism: Parabacteroides sp. CAG:409
12 reactions and 11 genes.
The model file names no subsystems; reactions are grouped by the subsystem or pathway that their identifiers have in BiGG, VMH, KEGG or MetaCyc, so a group may be only a fragment of its pathway.

- ATP + D-Ribose → ADP + H+ + ribose-5-phosphate in the cytosol. ATP:D-ribose 5-phosphotransferase (EC 2.7.1.15), encoded by CDE59805.1 or CDE62229.1.
- ribose-5-phosphate ⇌ D-Ribulose5-phosphate in the cytosol. D-ribose-5-phosphate aldose-ketose-isomerase (EC 5.3.1.6), encoded by CDE58650.1.
- D-Ribulose5-phosphate ⇌ D-Xylulose5-phosphate in the cytosol. D-Ribulose-5-phosphate 3-epimerase (EC 5.1.3.1), encoded by CDE61969.1.
- Sedoheptulose7-phosphate + Glyceraldehyde3-phosphate ⇌ ribose-5-phosphate + D-Xylulose5-phosphate in the cytosol. Sedoheptulose-7-phosphate:D-glyceraldehyde-3-phosphate glycolaldehyde transferase (EC 2.2.1.1), encoded by CDE58651.1.
- ATP + ribose-5-phosphate ⇌ AMP + H+ + PRPP in the cytosol. ATP:D-ribose-5-phosphate diphosphotransferase (EC 2.7.6.1), encoded by CDE64607.1.
- ATP + 2-keto-3-deoxygluconate → ADP + H+ + 2-Keto-3-deoxy-6-phosphogluconate in the cytosol. ATP:2-dehydro-3-deoxy-D-gluconate 6-phosphotransferase (EC 2.7.1.178, 2.7.1.45), encoded by CDE63024.1.
- 2-Keto-3-deoxy-6-phosphogluconate ⇌ Pyruvate + Glyceraldehyde3-phosphate in the cytosol. 2-dehydro-3-deoxy-D-gluconate-6-phosphate D-glyceraldehyde-3-phosphate-lyase (EC 4.1.2.-, 4.1.2.14), encoded by CDE63025.1.
- deoxyribose-5-phosphate ⇌ Acetaldehyde + Glyceraldehyde3-phosphate in the cytosol. 2-deoxy-D-ribose-5-phosphate acetaldehyde-lyase (D-glyceraldehyde-3-phosphate-forming) (EC 4.1.2.4), encoded by CDE61365.1 or CDE59747.1.
- Glyceraldehyde3-phosphate + Sedoheptulose7-phosphate → 6-O-phosphonato-beta-D-fructofuranose + D-Erythrose4-phosphate in the cytosol. TRANSALDOL-RXN (EC 2.2.1.2), no gene assigned.
- 6-phospho-D-glucono-1-5-lactone + H2O → 6-Phospho-D-gluconate + H+ in the cytosol. 6-Phospho-D-glucono-1,5-lactone lactonohydrolase (EC 3.1.1.31), encoded by CDE59901.1.
- ADP + H+ + deoxyribose-5-phosphate ⇌ Thyminose + ATP in the cytosol. Deoxyribokinase (EC 2.7.1.15), encoded by CDE59805.1 or CDE62229.1.
- 2-keto-3-deoxygluconate → Pyruvate + D-Glyceraldehyde in the cytosol. 2-dehydro-3-deoxy-D-gluconate D-glyceraldehyde-lyase (pyruvate-forming) (EC 4.1.2.-, 4.1.2.51), no gene assigned.